One subsystem of AGORA2 Clostridium botulinum CDC66177, a genome-scale metabolic model of Clostridium botulinum CDC66177, version 2.01: 10 reactions and 10 genes.

1. 5-Hydroxyindoleacetaldehyde:Oxygen Oxidoreductase, EC 1.2.3.1
   (5-hydroxyindol-3-yl)acetaldehyde + Water + O2 → 5-Hydroxyindoleacetate + Hydrogen peroxide + proton  (cytosol)
   Genes: WP_026072203.1

2. Acetyl Coenzyme A C-Acetyltransferase, EC 2.3.1.9
   2 Acetyl-CoA ⇌ Acetoacetyl-CoA + Coenzyme A  (cytosol)
   Genes: B710_RS0112910 or (B710_RS0112910 or WP_003374763.1)

3. 2-Aminomuconate Reductase, EC 1.5.1.-
   2-aminomuconate(2-) + Water + proton + Nicotinamide adenine dinucleotide phosphate - reduced → 2-oxoadipate(2-) + Nicotinamide adenine dinucleotide phosphate + Ammonium  (cytosol)
   Genes: WP_012424460.1

4. 5-(2-Formylethyl)-4,6-dihydroxypicolinate: NADP+ Oxidoreductase
   5-(beta-Formylethyl)-4,6-dihydroxypicolinate + Water + Nicotinamide adenine dinucleotide phosphate ⇌ 5-(beta-Carboxyethyl)-4,6-dihydroxypicolinate + 2 proton + Nicotinamide adenine dinucleotide phosphate - reduced  (cytosol)
   Genes: WP_012424646.1 or B710_RS0102425

5. 5-(2-Formylethyl)-4,6-dihydroxypicolinate: NAD+ Oxidoreductase
   5-(beta-Formylethyl)-4,6-dihydroxypicolinate + Water + Nicotinamide adenine dinucleotide ⇌ 5-(beta-Carboxyethyl)-4,6-dihydroxypicolinate + 2 proton + Nicotinamide adenine dinucleotide - reduced  (cytosol)
   Genes: WP_012424646.1 or B710_RS0102425

6. Catalase, EC 1.11.1.6
   2 3-hydroxyanthranilate + 4 O2 → Cinnavalininate + 2 Hydrogen peroxide + 4 proton + 2 superoxide  (cytosol)
   Genes: B710_RS0118160

7. phosphoribosylanthranilate isomerase, EC 5.3.1.24
   N-(5-Phospho-D-ribosyl)anthranilate ⇌ 1-(2-Carboxyphenylamino)-1-deoxy-D-ribulose 5-phosphate  (cytosol)
   Genes: 1221327.3.1237_6.peg

8. (1S,2R)-1-C-(indol-3-yl)glycerol 3-phosphate, EC 4.2.1.20
   C-(3-Indolyl)-glycerol 3-phosphate ⇌ Glyceraldehyde 3-phosphate + Indole  (cytosol)
   Genes: B710_RS0106045

9. tryptophan synthase (indole), EC 4.2.1.122, 4.2.1.20
   Indole + L-serine → Water + L-tryptophan  (cytosol)
   Genes: B710_RS0106045

10. Tryptophan 2-monooxygenase, EC 1.13.12.3
   O2 + L-tryptophan → Carbon dioxide + Water + Indole-3-acetamide  (cytosol)
   Genes: B710_RS0107305

Subsystem: Tryptophan metabolism